Lipopolysaccharide biosynthesis - Psychrobacter sp. YP14
KEGG pathway psyy00540
Organism: Psychrobacter sp. YP14 (Prokaryotes > Bacteria > other Gammaproteobacteria > Psychrobacter)
Derived from the reference map by orthology, which does not show that the pathway is active here.
Class: Metabolism > Glycan biosynthesis and metabolism

[KDO2-lipid A biosynthesis, Raetz pathway, LpxL-LpxM type (module M00060, partly present)]
1) UDP-N-acetyl-alpha-D-glucosamine => UDP-3-O-(3-hydroxytetradecanoyl)-N-acetylglucosamine. (3R)-3-Hydroxytetradecanoyl-[acyl-carrier protein] + UDP-N-acetyl-alpha-D-glucosamine <=> Acyl-carrier protein + UDP-3-O-(3-hydroxytetradecanoyl)-N-acetylglucosamine (R04567, EC 2.3.1.129). Catalysed by UDP-N-acetylglucosamine acyltransferase: DLE54_08380.
2) UDP-3-O-(3-hydroxytetradecanoyl)-N-acetylglucosamine => UDP-3-O-(3-hydroxytetradecanoyl)-D-glucosamine. UDP-3-O-(3-hydroxytetradecanoyl)-N-acetylglucosamine + H2O <=> UDP-3-O-(3-hydroxytetradecanoyl)-D-glucosamine + Acetate (R04587, EC 3.5.1.108). Catalysed by UDP-3-O-[3-hydroxymyristoyl] N-acetylglucosamine deacetylase: DLE54_02715.
3) UDP-3-O-(3-hydroxytetradecanoyl)-D-glucosamine => UDP-2,3-bis(3-hydroxytetradecanoyl)glucosamine. UDP-3-O-(3-hydroxytetradecanoyl)-D-glucosamine + (3R)-3-Hydroxytetradecanoyl-[acyl-carrier protein] <=> UDP-2,3-bis(3-hydroxytetradecanoyl)glucosamine + Acyl-carrier protein (R04550, EC 2.3.1.191). Catalysed by UDP-3-O-[3-hydroxymyristoyl] glucosamine N-acyltransferase: lpxD (DLE54_08390).
4) UDP-2,3-bis(3-hydroxytetradecanoyl)glucosamine => Lipid X. UDP-2,3-bis(3-hydroxytetradecanoyl)glucosamine + H2O <=> UMP + Lipid X (R04549, EC 3.6.1.54). Catalysed by UDP-2,3-diacylglucosamine hydrolase: DLE54_04080.
5) UDP-2,3-bis(3-hydroxytetradecanoyl)glucosamine + Lipid X => Lipid A disaccharide. UDP-2,3-bis(3-hydroxytetradecanoyl)glucosamine + Lipid X <=> UDP + Lipid A disaccharide (R04606, EC 2.4.1.182). Catalysed by lipid-A-disaccharide synthase: lpxB (DLE54_04655).
6) Lipid A disaccharide => 2,3,2'3'-Tetrakis(3-hydroxytetradecanoyl)-D-glucosaminyl-1,6-beta-D-glucosamine 1,4'-bisphosphate. ATP + Lipid A disaccharide <=> ADP + 2,3,2'3'-Tetrakis(3-hydroxytetradecanoyl)-D-glucosaminyl-1,6-beta-D-glucosamine 1,4'-bisphosphate (R04657, EC 2.7.1.130). Catalysed by tetraacyldisaccharide 4'-kinase: DLE54_06410.
7) 2,3,2'3'-Tetrakis(3-hydroxytetradecanoyl)-D-glucosaminyl-1,6-beta-D-glucosamine 1,4'-bisphosphate => 3-Deoxy-D-manno-octulosonyl-lipid IV(A). 2,3,2'3'-Tetrakis(3-hydroxytetradecanoyl)-D-glucosaminyl-1,6-beta-D-glucosamine 1,4'-bisphosphate + CMP-3-deoxy-D-manno-octulosonate <=> 3-Deoxy-D-manno-octulosonyl-lipid IV(A) + CMP (R04658, EC 2.4.99.12). Catalysed by 3-deoxy-D-manno-octulosonic-acid transferase: DLE54_04370.
8) 3-Deoxy-D-manno-octulosonyl-lipid IV(A) => KDO2-lipid IVA. 3-Deoxy-D-manno-octulosonyl-lipid IV(A) + CMP-3-deoxy-D-manno-octulosonate <=> KDO2-lipid IVA + CMP (R05074, EC 2.4.99.13). Catalysed by 3-deoxy-D-manno-octulosonic-acid transferase: DLE54_04370.
9) KDO2-lipid IVA => Lauroyl-KDO2-lipid IV(A). Dodecanoyl-[acyl-carrier protein] + KDO2-lipid IVA <=> Lauroyl-KDO2-lipid IV(A) + Acyl-carrier protein (R05146, EC 2.3.1.241). Catalysed by Kdo2-lipid IVA lauroyltransferase/acyltransferase: DLE54_05015, DLE54_09200.
10) Lauroyl-KDO2-lipid IV(A) => KDO2-lipid A. Reaction R05075. No gene is listed for this step.

[Further reactions]
  1-Dephospho-KDO2-lipid A => 1-PEtN-KDO2-lipid A. Phosphatidylethanolamine + 1-Dephospho-KDO2-lipid A <=> Diacylglycerol + 1-PEtN-KDO2-lipid A (R12202, EC 2.7.8.43). Catalysed by lipid A ethanolaminephosphotransferase: DLE54_05295.
  KDO2-lipid A => KDO2-lipid A 1-(2-aminoethyl diphosphate). Phosphatidylethanolamine + KDO2-lipid A <=> Diacylglycerol + KDO2-lipid A 1-(2-aminoethyl diphosphate) (R11555, EC 2.7.8.43). Catalysed by lipid A ethanolaminephosphotransferase: DLE54_05295.
  KDO2-lipid A 1-(2-aminoethyl diphosphate) => KDO2-lipid A 1,4'-bis(2-aminoethyl diphosphate). Phosphatidylethanolamine + KDO2-lipid A 1-(2-aminoethyl diphosphate) <=> Diacylglycerol + KDO2-lipid A 1,4'-bis(2-aminoethyl diphosphate) (R11557, EC 2.7.8.43). Catalysed by lipid A ethanolaminephosphotransferase: DLE54_05295.
  Octadecanoyl-[acyl-carrier protein] + H. pylori KDO2-lipid IVA <=> Stearoyl-KDO2-lipid IVA + Acyl-carrier protein (R12193, EC 2.3.1.-). Catalysed by Kdo2-lipid IVA lauroyltransferase/acyltransferase: DLE54_05015, DLE54_09200.
  3-Deoxy-D-manno-octulosonyl-lipid IV(A) + CMP-3-deoxy-D-manno-octulosonate <=> Di[3-deoxy-D-manno-octulosonyl]-lipid IV(A) + CMP (R06285, EC 2.4.99.13). Catalysed by 3-deoxy-D-manno-octulosonic-acid transferase: DLE54_04370.
